AGORA2 Salmonella enterica subsp enterica serovar Newport str CVM 22425: ROS detoxification
Organism: Salmonella enterica subsp enterica serovar Newport str CVM 22425
3 reactions and 9 genes.

reaction | equation | compartment | EC | gene rule | PMID
SPODM: Superoxide Dismutase | 2 H+ + 2 superoxide -> Hydrogen peroxide + O2 | cytosol | 1.15.1.1 | SEEN425_RS20655 or (SEEN425_RS06925 or WP_000007292.1) or (SEEN425_RS06975 or SEEN425_RS04520) or WP_000122632.1 | -
THIORDXi: hydrogen peroxide reductase (thioredoxin) | Hydrogen peroxide + Reduced thioredoxin -> 2 H2O + Oxidized thioredoxin | cytosol | 1.11.1.7 | SEEN425_RS19965 | -
r0010: Hydrogen-Peroxide:Hydrogen-Peroxide Oxidoreductase Ec:1.11.1.6 | 2 Hydrogen peroxide -> 2 H2O + O2 | cytosol | 1.11.1.6 | (SEEN425_RS21125 or SEEN425_RS06345) or (SEEN425_RS21125 or SEEN425_RS06345) | -

Genes: SEEN425_RS20655, SEEN425_RS06925, WP_000007292.1, SEEN425_RS06975, SEEN425_RS04520, WP_000122632.1, SEEN425_RS19965, SEEN425_RS21125, SEEN425_RS06345